Biosynthesis of type II polyketide products in Shewanella baltica BA175
Subsystem of Path2Models BMID000000142192, a genome-scale metabolic model of Shewanella baltica BA175. It holds 1 reaction and 1 gene.
The model assigns no subsystems; reactions are grouped by the KEGG pathway of their KEGG reaction, so a group may be only a fragment of its pathway. Arrows are two-way because the pipeline did not curate directions.

reaction | equation | compartment | EC | gene rule | PMID
MNXR55427_i: FMNH2:NAD+ oxidoreductase | 2 H(+) + NADH(2-) + flavin mononucleotide <-> FMNH2 + NAD(+) | intracellular | 1.5.1.-, 1.5.1.29, 1.5.1.39, 1.5.1.41, 1.5.1.42 | Sbal175_3781 | -